Glycolysis / Gluconeogenesis in an organism or community that the file does not name
Subsystem of gapfilled_cpd00264_c0 (C-CoMP-STC/GEM-mit1002), a genome-scale metabolic model of an organism or community that the file does not name. It holds 23 reactions and 27 genes.
The model file names no subsystems; reactions are grouped by the subsystem or pathway that their identifiers have in BiGG, VMH, KEGG or MetaCyc, so a group may be only a fragment of its pathway.

1. ATP:oxaloacetate carboxy-lyase (transphosphorylating;phosphoenolpyruvate-forming) (rxn00247_c0), EC 4.1.1.49
   ATP + Oxaloacetate => ADP + CO2 + Phosphoenolpyruvate  (cytosol)
   Genes: 3851

2. 2-phospho-D-glycerate hydro-lyase (phosphoenolpyruvate-forming) (rxn00459_c0), EC 4.2.1.11
   2-Phospho-D-glycerate <=> H2O + Phosphoenolpyruvate  (cytosol)
   Genes: 927

3. GTP:oxaloacetate carboxy-lyase (adding GTP;phosphoenolpyruvate-forming) (rxn00305_c0), EC 4.1.1.32
   Oxaloacetate + GTP <=> CO2 + GDP + Phosphoenolpyruvate  (cytosol)

4. beta-D-Glucose 6-phosphate ketol-isomerase (rxn02380_c0), EC 5.3.1.9
   beta-D-Glucose 6-phosphate <=> D-fructose-6-phosphate  (cytosol)
   Genes: 2977

5. (S)-Lactate:NAD+ oxidoreductase (rxn00499_c0), EC 1.1.1.27
   NAD + L-Lactate <=> NADH + Pyruvate + H+  (cytosol)
   Genes: 3189 or 3602 or 3221

6. ATP:pyruvate 2-O-phosphotransferase (rxn00148_c0), EC 2.7.1.40
   ATP + Pyruvate => ADP + Phosphoenolpyruvate + H+  (cytosol)
   Genes: 2326

7. pyruvate:thiamin diphosphate acetaldehydetransferase (decarboxylating) (rxn00011_c0), EC 1.2.4.1, 2.2.1.6, 4.1.1.1
   Pyruvate + TPP + H+ => CO2 + 2-Hydroxyethyl-ThPP  (cytosol)
   Genes: (488 and 487) or 2900

8. 2-(alpha-Hydroxyethyl)thiamine diphosphate:lipoamide (rxn02342_c0), EC 1.2.4.1
   Lipoamide + 2-Hydroxyethyl-ThPP <=> TPP + S-Acetyldihydrolipoamide  (cytosol)
   Genes: 2900

9. acetyl-CoA:enzyme N6-(dihydrolipoyl)lysine S-acetyltransferase (rxn01871_c0), EC 2.3.1.12
   Acetyl-CoA + Dihydrolipoamide <=> CoA + S-Acetyldihydrolipoamide  (cytosol)
   Genes: 2899

10. pyruvate:ferredoxin 2-oxidoreductase (CoA-acetylating) (rxn13974_c0), EC 1.2.7.-, 1.2.7.1
   CO2 + Acetyl-CoA + H+ + 2 Reducedferredoxin <=> CoA + Pyruvate + 2 Oxidizedferredoxin  (cytosol)

11. 2-Phospho-D-glycerate 2,3-phosphomutase (rxn01106_c0), EC 5.4.2.1, 5.4.2.11, 5.4.2.12
   2-Phospho-D-glycerate <=> 3-Phosphoglycerate  (cytosol)
   Genes: 360

12. ATP:3-phospho-D-glycerate 1-phosphotransferase (rxn01100_c0), EC 2.7.2.3
   ATP + 3-Phosphoglycerate <=> ADP + 1,3-Bisphospho-D-glycerate  (cytosol)
   Genes: 841

13. D-Glyceraldehyde-3-phosphate:NAD+ oxidoreductase(phosphorylating) (rxn00781_c0), EC 1.2.1.12, 1.2.1.59
   NAD + Phosphate + Glyceraldehyde3-phosphate <=> NADH + H+ + 1,3-Bisphospho-D-glycerate  (cytosol)
   Genes: 2318

14. D-Glyceraldehyde-3-phosphate:NADP+ oxidoreductase(phosphorylating) (rxn00782_c0), EC 1.2.1.13, 1.2.1.59
   NADPH + H+ + 1,3-Bisphospho-D-glycerate => NADP + Phosphate + Glyceraldehyde3-phosphate  (cytosol)
   Genes: 2311

15. D-glyceraldehyde-3-phosphate aldose-ketose-isomerase (rxn00747_c0), EC 5.3.1.1
   Glyceraldehyde3-phosphate <=> Glycerone-phosphate  (cytosol)
   Genes: 1791

16. D-glyceraldehyde 3-phosphate:NADP+ oxidoreductase (rxn00779_c0), EC 1.2.1.9
   H2O + NADP + Glyceraldehyde3-phosphate <=> NADPH + 2 H+ + 3-Phosphoglycerate  (cytosol)

17. Ethanol:NAD+ oxidoreductase (rxn00543_c0), EC 1.1.1.1, 1.1.1.71
   NAD + Ethanol <=> NADH + H+ + Acetaldehyde  (cytosol)
   Genes: 616 or 1394 or 3149 or 358 or 1446

18. Acetaldehyde:NAD+ oxidoreductase (rxn00506_c0), EC 1.2.1.3, 1.2.1.5
   H2O + NAD + Acetaldehyde => NADH + Acetate + 2 H+  (cytosol)
   Genes: 517 or 3212

19. Acetate:CoA ligase (AMP-forming) (rxn00175_c0), EC 6.2.1.1
   ATP + CoA + Acetate => PPi + AMP + Acetyl-CoA + H+  (cytosol)
   Genes: 3404

20. Acetaldehyde:NADP+ oxidoreductase (rxn00507_c0), EC 1.2.1.3, 1.2.1.4, 1.2.1.5
   H2O + NADP + Acetaldehyde <=> NADPH + Acetate + 2 H+  (cytosol)
   Genes: 2377

21. Ethanol:NADP+ oxidoreductase (rxn00536_c0), EC 1.1.1.2, 1.1.1.71
   NADP + Ethanol <=> NADPH + H+ + Acetaldehyde  (cytosol)

22. alpha-D-Glucose 1-phosphate 1,6-phosphomutase (rxn00704_c0), EC 5.4.2.2, 5.4.2.5
   Glucose-1-phosphate <=> D-glucose-6-phosphate  (cytosol)
   Genes: 1472

23. D-glucose 1-epimerase (rxn01171_c0), EC 5.1.3.3
   D-Glucose <=> beta-D-Glucose  (cytosol)
   Genes: 180